One subsystem of blankName (saracardoso/Metabolic_Models), a genome-scale metabolic model of Homo sapiens: 455 reactions and 65 genes (part 3 of 3).

- H+ + NADPH + 3-oxo-tetracosa-12,15,18,21-all-cis-tetraenoyl-CoA <=> NADP+ + 3(S)-hydroxy-tetracosa-12,15,18,21-all-cis-tetraenoyl-CoA in the endoplasmic reticulum. RE3175R, encoded by ELOVL1. PMID 10970790.
- 3(S)-hydroxy-tetracosa-12,15,18,21-all-cis-tetraenoyl-CoA <=> H2O + trans,cis,cis,cis,cis-2,12,15,18,21-tetracosapentaenoyl-CoA in the endoplasmic reticulum. RE3176R, encoded by ELOVL1. PMID 10970790. MetaNetX MNXR103827.
- H+ + NADPH + trans,cis,cis,cis,cis-2,12,15,18,21-tetracosapentaenoyl-CoA <=> 12,15,18,21-tetracosatetraenoyl-CoA + NADP+ in the endoplasmic reticulum. RE3173R, encoded by ELOVL1. PMID 10970790. MetaNetX MNXR103824.
- (5Z,8Z,11Z,14Z,17Z)-eicosapentaenoyl-CoA + H+ + malonyl-CoA => CO2 + CoA + 3-oxo-docosa-7,10,13,16,19-all-cis-pentaenoyl-CoA in the endoplasmic reticulum. RE3120R (EC 1.2.1.48), encoded by ELOVL5 or ELOVL1 or ELOVL6 or ELOVL2. PMID 10970790.
- H+ + NADPH + 3-oxo-docosa-7,10,13,16,19-all-cis-pentaenoyl-CoA <=> NADP+ + 3(S)-hydroxy-docosa-7,10,13,16,19-all-cis-pentaenoyl-CoA in the endoplasmic reticulum. RE3121R (EC 6.2.1.24), encoded by ELOVL1. PMID 10970790.
- 3(S)-hydroxy-docosa-7,10,13,16,19-all-cis-pentaenoyl-CoA <=> H2O + 2-trans-7,10,13,16,19-all-cis-docosahexaenoyl-CoA in the endoplasmic reticulum. RE3122R (EC 1.2.1.48), encoded by ELOVL1. PMID 10970790.
- H+ + NADPH + 2-trans-7,10,13,16,19-all-cis-docosahexaenoyl-CoA <=> (7Z,10Z,13Z,16Z,19Z)-docosapentaenoyl-CoA + NADP+ in the endoplasmic reticulum. RE3119R (EC 1.14.11.18), encoded by ELOVL1. PMID 10970790.
- (4Z,7Z,10Z,13Z,16Z,19Z)-docosahexaenoyl-CoA + 3 H+ + NADPH <=> (7Z,10Z,13Z,16Z)-docosatetraenoyl-CoA + NADP+ in the cytosol. RE3147C, no gene assigned. PMID 10970790.
- (7Z,10Z,13Z,16Z)-docosatetraenoyl-CoA + malonyl-CoA => 3-oxo-tetracosa-9,12,15,18,21-all-cis-pentaenoyl-CoA + CO2 + CoA + H+ in the cytosol. RE3148C, encoded by ELOVL5 or ELOVL4 or ELOVL6 or ELOVL2. PMID 10970790. Closed in the default model.
- (4Z,7Z,10Z,13Z,16Z,19Z)-docosahexaenoyl-CoA + 3 H+ + NADPH <=> (7Z,10Z,13Z,16Z)-docosatetraenoyl-CoA + NADP+ in the endoplasmic reticulum. RE3147R, encoded by ELOVL1. PMID 10970790.
- H+ + linoleoyl-CoA + malonyl-CoA => CO2 + CoA + 3-oxoeicosa-cis,cis-11,14-dienoyl-CoA in the endoplasmic reticulum. RE3161R, encoded by ELOVL5 or ELOVL1 or ELOVL6 or ELOVL2. PMID 10970790.
- H+ + NADPH + 3-oxoeicosa-cis,cis-11,14-dienoyl-CoA <=> NADP+ + (3S)-hydroxy-eicosa-cis,cis-11,14-dienoyl-CoA in the endoplasmic reticulum. RE3162R, encoded by ELOVL1. PMID 10970790.
- (3S)-hydroxy-eicosa-cis,cis-11,14-dienoyl-CoA <=> H2O + trans,cis,cis-2,11,14-eicosatrienoyl-CoA in the endoplasmic reticulum. RE3163R, encoded by ELOVL1. PMID 10970790.
- H+ + NADPH + trans,cis,cis-2,11,14-eicosatrienoyl-CoA <=> (11Z,14Z)-eicosadienoyl-CoA + NADP+ in the endoplasmic reticulum. RE3164R, encoded by ELOVL1. PMID 10970790.
- dihomo-gamma-linolenoyl-CoA + H+ + malonyl-CoA => CO2 + CoA + 3-oxo-docosa-cis,cis,cis-10,13,16-trienoyl-CoA in the endoplasmic reticulum. RE3165R, encoded by ELOVL5 or ELOVL1 or ELOVL6 or ELOVL2. PMID 10970790.
- H+ + NADPH + 3-oxo-docosa-cis,cis,cis-10,13,16-trienoyl-CoA <=> NADP+ + 3(S)-hydroxy-10,13,16-all-cis-docosatrienoyl-CoA in the endoplasmic reticulum. RE3166R (EC 6.2.1.3), encoded by ELOVL1. PMID 10970790.
- 3(S)-hydroxy-10,13,16-all-cis-docosatrienoyl-CoA <=> H2O + trans,cis,cis,cis-2,10,13,16-docosatetraenoyl-CoA in the endoplasmic reticulum. RE3167R (EC 1.3.1.70), encoded by ELOVL1. PMID 10970790.
- H+ + NADPH + trans,cis,cis,cis-2,10,13,16-docosatetraenoyl-CoA <=> 10,13,16-docosatrienoyl-CoA + NADP+ in the endoplasmic reticulum. RE3168R (EC 2.3.1.16), encoded by ELOVL1. PMID 10970790.
- tiglyl-CoA [mitochondria] <=> tiglyl-CoA [cytosol]. Transport of 2-Methylcrotonoyl Coenzyme A into Cytosol, encoded by DBI. PMID 20511713, 11859412, 16908521, 8001684. MetaNetX MNXR94807.
- (R)-3-hydroxybutanoyl-CoA [mitochondria] <=> (R)-3-hydroxybutanoyl-CoA [cytosol]. Transport of (R)-3-Hydroxybutanoyl Coenzyme A into Cytosol, encoded by DBI. PMID 20511713, 11859412, 16908521, 8001684. MetaNetX MNXR94892.
- Decenoyl Carnitine [cytosol] => Decenoyl Carnitine [extracellular]. Transport of Decenoyl Carnitine into Extra Cellular Space, no gene assigned. PMID 19720082. Closed in the default model.
- O-butanoylcarnitine [cytosol] => O-butanoylcarnitine [extracellular]. Transport of Butyryl Carnitine into the Extra Cellular Space (EC 1.1.1.62), no gene assigned. PMID 19720082. MetaNetX MNXR96415. Closed in the default model.
- Octenoyl Carnitine [cytosol] => Octenoyl Carnitine [extracellular]. Transport of Octenoyl Carnitine into the Extra Cellular Space, no gene assigned. PMID 12828998. Closed in the default model.
- L-octanoylcarnitine [cytosol] => L-octanoylcarnitine [extracellular]. Transport of Octanoyl Carnitine into the Extra Cellular Space, no gene assigned. PMID 19720082. MetaNetX MNXR96429. Closed in the default model.
- decanoic acid [cytosol] <=> decanoic acid [endoplasmic reticulum]. Transport of Decanoate (N-C10:0) into the E.R. by Diffusion, no gene assigned. PMID 20086080, 16829065, 19801636, 10446294. MetaNetX MNXR97181.
- H+ + NADPH + O2 + decanoic acid => H2O + NADP+ + W-Hydroxydecanoicacid in the endoplasmic reticulum. Fatty Acid Omega Oxidation (Mc10->W-Ohmc10), Endoplasmatic Reticulum, encoded by CYP4F2 and CYP4F3. MetaNetX MNXR99380.
- W-Hydroxydecanoicacid [endoplasmic reticulum] <=> W-Hydroxydecanoicacid [cytosol]. Transport of W-Hydroxydecanoic Acid by Diffusion, no gene assigned. PMID 10331655, 11478366. MetaNetX MNXR102185.
- H2O + 2 NAD+ + W-Hydroxydecanoicacid => 3 H+ + 2 NADH + Sebacicacid in the cytosol. Fatty Acid Omega Oxidation (W-Ohmc10->Dc10), encoded by ALDH3A2 and ADH5. MetaNetX MNXR99381.
- ATP + CoA + Sebacicacid => AMP + PPi + Sebacoyl Coenzyme A in the cytosol. Activation of Sebacic Acidd, no gene assigned. PMID 16103133. MetaNetX MNXR104305. Closed in the default model.
- Sebacicacid [peroxisome] <=> Sebacicacid [cytosol]. Transport of Sebacic Acid into Cytosol (Diffusion), no gene assigned. PMID 20086080, 16829065, 19801636, 10446294. MetaNetX MNXR104306.
- Dodecenoyl Carnitine [cytosol] => Dodecenoyl Carnitine [extracellular]. Transport of Dodecenoyl Carnitine into Extra Cellular Space, no gene assigned. PMID 20026021. Closed in the default model.
- Decadienoyl Carnitine [cytosol] => Decadienoyl Carnitine [extracellular]. Transport of Decadienoyl Carnitine into the Extra Cellular Space, no gene assigned. PMID 21215187. Closed in the default model.
- ATP [cytosol] + cis-erucic acid [extracellular] + CoA [cytosol] => AMP [cytosol] + PPi [cytosol] + 13-Docosenoyl Coenzyme A [cytosol]. Absorption Or Uptake of 13-Docosenoic Acid into Cells, encoded by SLC27A5 or SLC27A6 or SLC27A1 or SLC27A2 or SLC27A3 or SLC27A4. PMID 16868315, 17901542, 16357361, 17495600.
- behenic acid [cytosol] <=> behenic acid [endoplasmic reticulum]. Transport of Docosanoic Acid by Diffusion, no gene assigned. PMID 10331655, 11478365.
- behenic acid + 2 H+ + 3 NADPH + 3 O2 => 4 H2O + 3 NADP+ + Docosanedioicacid in the endoplasmic reticulum. Fatty Acid Omega Oxidation by Hydroxylases (C22->C22Dc), Endoplasmatic Reticulum, encoded by CYP4F2 and CYP4F3. PMID 15716582, 19783438.
- Docosanedioicacid [endoplasmic reticulum] <=> Docosanedioicacid [cytosol]. Transport of Docosanedioic Acid by Diffusion, no gene assigned. PMID 10331655, 11478366.
- Docosanedioicacid [cytosol] <=> Docosanedioicacid [extracellular]. Excretion of Docosanedioic Acid, no gene assigned. PMID 15716582.
- behenic acid + NADPH + O2 => H2O + NADP+ + W-Hydroxydocosanoicacid in the endoplasmic reticulum. Fatty Acid Omega Oxidation (C22->W-Ohc22), Endoplasmatic Reticulum, encoded by CYP4F2 and CYP4F3. PMID 15716582, 19783438.
- W-Hydroxydocosanoicacid [endoplasmic reticulum] <=> W-Hydroxydocosanoicacid [cytosol]. Transport of W-Hydroxydocosanoic Acid by Diffusion, no gene assigned. PMID 10331655, 11478366.
- H2O + 2 NAD+ + W-Hydroxydocosanoicacid => 2 H+ + 2 NADH + Docosanedioicacid in the cytosol. Fatty Acid Omega Oxidation (W-Ohc22->C22Dc), encoded by ALDH3A2 and ADH5. PMID 15716582.
- (2E)-decenoyl-CoA + CoA + H2O + NAD+ => acetyl-CoA + H+ + NADH + octanoyl-CoA in the peroxisome. Fatty Acid Beta Oxidation (C10:1->C8:0), Peroxisomal, encoded by ACAA1 and EHHADH and HSD17B4. PMID 20558530.
- (2E)-dodecenoyl-CoA + CoA + H2O + NAD+ => acetyl-CoA + decanoyl-CoA + H+ + NADH in the peroxisome. Fatty Acid Beta Xoidation (C12:1->C10), Peroxisomal, encoded by ACAA1 and EHHADH and HSD17B4. PMID 10709653, 11296696, 11330072, 16766224.
- 2-hydroxyphytanoyl-CoA + H2O + NADP+ => formyl-CoA + 2 H+ + NADPH + pristanic acid in the peroxisome. Fatty Acid Alpha Oxidation (2-Hydroxyphytanoyl Coenzyme A) (NADP), Peroxisomal, encoded by ALDH3A2 and HACL1. PMID 11356164, 8144536. MetaNetX MNXR99292.
- 2-hydroxyphytanoyl-CoA + H2O + NAD+ => formyl-CoA + 2 H+ + NADH + pristanic acid in the peroxisome. Fatty Acid Alpha Oxidation (2-Hydroxyphytanoyl Coenzyme A) (NAD), Peroxisomal, encoded by ALDH3A2 and HACL1. PMID 11591435. MetaNetX MNXR99293.
- H+ + NADPH + O2 + palmitate => H2O + NADP+ + 16-hydroxyhexadecanoic acid in the endoplasmic reticulum. Fatty Acid Omega Oxidation (C16->W-Ohc16), Endoplasmatic Reticulum, encoded by CYP4F2 and CYP4F3. PMID 4703570, 9827430, 15060085.
- 16-hydroxyhexadecanoic acid [endoplasmic reticulum] <=> 16-hydroxyhexadecanoic acid [cytosol]. Transport of W-Hydroxypalmitic Acid by Diffusion, no gene assigned. PMID 10331655, 11478366.
- 16-hydroxyhexadecanoic acid + H2O + 2 NAD+ => 3 H+ + 2 NADH + Hexadecanediocacid in the cytosol. Fatty Acid Omega Oxidation (W-Ohc16->C16Dc), encoded by ALDH3A2 and ADH5. PMID 15060085, 4062873.
- Hexadecanediocacid [cytosol] <=> Hexadecanediocacid [endoplasmic reticulum]. Transport of Hexadecanedioc Acid by Diffusion, no gene assigned. PMID 10331655, 11478366.
- ATP + CoA + Hexadecanediocacid => AMP + PPi + Hexadecanedioyl Coenzyme A in the endoplasmic reticulum. Fatty Acid Activation (C16Dc), Endoplasmatic Reticulum, encoded by ACSL5. PMID 15060085, 4062873.
- Hexadecanedioyl Coenzyme A [endoplasmic reticulum] <=> Hexadecanedioyl Coenzyme A [cytosol]. Transport of Hexadecanedioyl Coa, encoded by DBI. PMID 20511713, 11859412, 16908521, 8001684.
- Hexadecanedioyl Coenzyme A [endoplasmic reticulum] => Hexadecanedioyl Coenzyme A [peroxisome]. Transport of Hexadecanedioyl Coa, encoded by DBI. PMID 20511713, 11859412, 16908521, 8001684.
- CoA + H2O + NAD+ + O2 + Hexadecanedioyl Coenzyme A => acetyl-CoA + H+ + H2O2 + NADH + Tetradecanedioyl Coenzyme A in the peroxisome. Fatty Acid Beta Oxidation (C16Dc->C14Dc), Peroxisomal, encoded by ACAA1 and EHHADH and HSD17B4 and ACOX1. PMID 15060085, 9827430.
- CoA + H2O + NAD+ + O2 + Tetradecanedioyl Coenzyme A => acetyl-CoA + H+ + H2O2 + NADH + Dodecanedioyl Coenzyme A in the peroxisome. Fatty Acid Beta Oxidation (C14Dc->C12Dc), Peroxisomal, encoded by ACAA1 and EHHADH and HSD17B4 and ACOX1. PMID 15060085, 9827430, 12651823.
- H2O + Dodecanedioyl Coenzyme A => CoA + H+ + Dodecanedioic Acid in the peroxisome. Thioesterification of Dodecanedioyl Coenzyme A for Release into Cytosol, encoded by ACOT8. PMID 15007068, 18538142, 16141203.
- Dodecanedioic Acid [peroxisome] <=> Dodecanedioic Acid [cytosol]. Transport of Dodecanedioic Acid by Diffusion, no gene assigned. PMID 20086080, 16829065, 19801636, 10446294.
- ATP + CoA + Dodecanedioic Acid => AMP + PPi + Dodecanedioyl Coenzyme A in the cytosol. Activation of Dodecanedioic Acid, no gene assigned. PMID 16103133. Closed in the default model.
- CoA + H2O + NAD+ + O2 + Dodecanedioyl Coenzyme A => acetyl-CoA + H+ + H2O2 + NADH + Sebacoyl Coenzyme A in the peroxisome. Fatty Acid Beta Oxidation (C12Dc->C10Dc), Peroxisomal, encoded by ACAA1 and EHHADH and HSD17B4 and ACOX1. PMID 15060085, 9827430, 20543534.
- CoA + H2O + NAD+ + O2 + Sebacoyl Coenzyme A => acetyl-CoA + H+ + H2O2 + NADH + Suberyl Coenzyme A in the peroxisome. Fatty Acid Beta Oxidation (C10Dc->C8Dc), encoded by ACAA1 and EHHADH and HSD17B4 and ACOX1. PMID 15060085, 9827430.
- CoA + H2O + NAD+ + O2 + Suberyl Coenzyme A => acetyl-CoA + H+ + H2O2 + NADH + Adipoyl Coenzyme A in the peroxisome. Fatty Acid Beta Oxidation (C8Dc->C6Dc), Peroxisomal, encoded by ACAA1 and EHHADH and HSD17B4 and ACOX1. PMID 15060085, 9827430.
- L-carnitine + Adipoyl Coenzyme A <=> CoA + Adipoyl Carnitine in the peroxisome. Production of Adipoyl Carnitine, encoded by CROT. PMID 15060085, 18264800, 20560540. MetaNetX MNXR95475.
- H2O + Adipoyl Coenzyme A => CoA + H+ + Adipic Acid in the peroxisome. Thioesterification of Adipoyl Coenzyme A for Release into Cytosol, encoded by ACOT8. PMID 15007068, 18538142, 16141203. MetaNetX MNXR95476.
- Adipic Acid [peroxisome] <=> Adipic Acid [cytosol]. Transport into Cytosol (Diffusion), no gene assigned. PMID 20086080, 16829065, 19801636, 10446294. MetaNetX MNXR95474.
- ATP + CoA + Adipic Acid => AMP + PPi + Adipoyl Coenzyme A in the cytosol. Activation of Adipic Acid for Formation of Adipoyl Carnitine, no gene assigned. PMID 16103133. MetaNetX MNXR95473. Closed in the default model.
- CoA + H2O + NAD+ + O2 + Adipoyl Coenzyme A => acetyl-CoA + H+ + H2O2 + NADH + succinyl-CoA in the peroxisome. Fatty Acid Beta Oxidation (C6Dc->C4Dc), Peroxisomal, encoded by ACAA1 and EHHADH and HSD17B4 and ACOX1. PMID 15060085, 9827430.
- L-carnitine + succinyl-CoA <=> CoA + Succinyl Carnitine in the peroxisome. Production of Succinyl Carnitine, encoded by CROT. PMID 15060085, 18264800, 20560540. MetaNetX MNXR104616.
- H2O + succinyl-CoA => CoA + H+ + succinate in the peroxisome. Thioesterification of Succinyl Coenzyme A for Release into Cytosol, encoded by ACOT8 or ACOT4. PMID 15007068, 18538142, 16141203. Rhea 11517, 11516; MetaNetX MNXR104617. Closed in the default model.
- H2O + O2 + Adipoyl Coenzyme A => H2O2 + 3-Hydroxy-Adipoyl Coenzyme A in the peroxisome. Formation of 3-Hydroxy-Adipoyl Coa (EC 1.3.3.6, 4.2.1.17), encoded by (EHHADH and ACOX1) or (ECH1 and ACOX1). PMID 2739576. Closed in the default model.
- H2O + 3-Hydroxy-Adipoyl Coenzyme A => CoA + H+ + 3-Hydroxy-Adipate in the peroxisome. Formation of 3-Hydroxy-Adipate, no gene assigned. PMID 2739576. Closed in the default model.
- H2O + Suberyl Coenzyme A => CoA + H+ + Suberic Acid in the peroxisome. Thioesterification of Suberyl Coenzyme A for Release into Cytosol, encoded by ACOT8. PMID 15007068, 18538142, 16141203. MetaNetX MNXR104277.
- Suberic Acid [peroxisome] <=> Suberic Acid [cytosol]. Transport of Suberic Acid into Cytosol (Diffusion), no gene assigned. PMID 20086080, 16829065, 19801636, 10446294. MetaNetX MNXR104609.
- ATP + CoA + Suberic Acid => AMP + PPi + Suberyl Coenzyme A in the cytosol. Activation of Suberic Acid for Formation of Suberyl Carnitine, no gene assigned. PMID 16103133. MetaNetX MNXR104610. Closed in the default model.
- L-carnitine + Suberyl Coenzyme A <=> CoA + Suberyl Carnitine in the peroxisome. Production of Suberyl Carnitine, encoded by CROT. PMID 15060085, 18264800, 20560540. MetaNetX MNXR96430.
- H2O + O2 + Suberyl Coenzyme A => H2O2 + 3-Hydoxy-Suberyl Coenzyme A in the peroxisome. Formation of 3-Hydoxy-Suberyl Coa (EC 1.3.3.6, 4.2.1.17), encoded by (EHHADH and ACOX1) or (ECH1 and ACOX1). Closed in the default model.
- H2O + 3-Hydoxy-Suberyl Coenzyme A => CoA + H+ + 3-Hydoxy-Suberic Acid in the peroxisome. Formation of 3-Hydoxy-Suberic Acid, no gene assigned. Closed in the default model.
- L-carnitine + Sebacoyl Coenzyme A <=> CoA + Sebacoyl Carnitine in the peroxisome. Production of Sebacoyl Carnitine, encoded by CROT. PMID 15060085, 18264800, 20560540. MetaNetX MNXR96375.
- H2O + Sebacoyl Coenzyme A => CoA + H+ + Sebacicacid in the peroxisome. Thioesterification of Sebacoylcoa for Release into Cytosol, encoded by ACOT8. PMID 15007068, 18538142, 16141203. MetaNetX MNXR104307.
- H2O + O2 + Sebacoyl Coenzyme A => H2O2 + 3-Hydroxy-Sebacoyl Coenzyme A in the peroxisome. Formation of 3-Hydroxy-Sebacoyl Coa (EC 1.3.3.6, 4.2.1.17), encoded by (EHHADH and ACOX1) or (ECH1 and ACOX1). PMID 8295400, 14708889, 1444166. Closed in the default model.
- H2O + 3-Hydroxy-Sebacoyl Coenzyme A => CoA + H+ + 3-Hydroxy-Sebacic Acid in the peroxisome. Formation of 3-Hydroxy-Sebacic Acid, no gene assigned. PMID 8295400, 14708889, 1444166. Closed in the default model.
- L-carnitine + Dodecanedioyl Coenzyme A <=> CoA + Dodecanedioyl Carnitine in the peroxisome. Production of Dodecanedioyl Carnitine, encoded by CROT. PMID 15060085, 18264800, 20560540.
- CoA + FAD + H2O + heptadecanoyl-CoA + NAD+ => acetyl-CoA + FADH2 + H+ + NADH + pentadecanoyl-CoA in the mitochondria. Fatty Acid Beta Oxidation (C17->C15), Mitochondrial, encoded by ACADVL and HADHA and HADHB. PMID 18391478. MetaNetX MNXR99311.
- 6 CoA + 6 FAD + 6 H2O + 6 NAD+ + pentadecanoyl-CoA => 6 acetyl-CoA + 6 FADH2 + 6 H+ + 6 NADH + propanoyl-CoA in the mitochondria. Beta Oxidation of Long Chain Fatty Acid (Odd Chain) (EC 1.3.99.3), encoded by ACADM or ACADS. PMID 2565344. MetaNetX MNXR99291.
- CoA + FAD + H2O + NAD+ + pentadecanoyl-CoA => acetyl-CoA + FADH2 + H+ + NADH + Tridecanoyl Coenzyme A in the mitochondria. Fatty Acid Beta Oxidation (C15->C13), Mitochondrial, encoded by ACADVL and HADHA and HADHB. PMID 18391478.
- CoA + FAD + H2O + NAD+ + Tridecanoyl Coenzyme A => acetyl-CoA + FADH2 + H+ + NADH + Undecanoyl Coenzyme A in the mitochondria. Fatty Acid Beta Oxidation (C13->C11), Mitochondrial, encoded by ACADVL and HADHA and HADHB. PMID 18391478.
- CoA + FAD + H2O + NAD+ + Undecanoyl Coenzyme A => acetyl-CoA + FADH2 + H+ + NADH + Nonanoyl Coenzyme A in the mitochondria. Fatty Acid Beta Oxidation (C11->C9), Mitochondrial, encoded by ACADM and ECHS1 and HADH and ACAA2. PMID 18391478.
- CoA + FAD + H2O + NAD+ + Nonanoyl Coenzyme A => acetyl-CoA + FADH2 + H+ + NADH + Heptanoyl Coenzyme A in the mitochondria. Fatty Acid Beta Oxidation (C9->C7), Mitochondrial, encoded by ACADM and ECHS1 and HADH and ACAA2. PMID 18391478.
- CoA + FAD + H2O + NAD+ + Heptanoyl Coenzyme A => acetyl-CoA + FADH2 + H+ + NADH + Pentanoyl Coenzyme A in the mitochondria. Fatty Acid Beta Oxidation (C7->C5), Mitochondrial, encoded by ACADM and ECHS1 and HADH and ACAA2. PMID 18391478.
- CoA + FAD + H2O + NAD+ + Pentanoyl Coenzyme A => acetyl-CoA + FADH2 + H+ + NADH + propanoyl-CoA in the mitochondria. Fatty Acid Beta Oxidation (C5->C3), Mitochondrial, encoded by ACADS and ECHS1 and HADH and ACAA2. PMID 10200137.
- CoA + FAD + H2O + linoleoyl-CoA + NAD+ => acetyl-CoA + FADH2 + H+ + NADH + 7,10-Hexadecadienoyl Coenzyme A in the mitochondria. Fatty Acid Beta Oxidation (C18:2->C16:2), Mitochondrial, encoded by ACADVL and HADHA and HADHB.
- CoA + FAD + H2O + NAD+ + 7,10-Hexadecadienoyl Coenzyme A => acetyl-CoA + FADH2 + H+ + NADH + 5,8-Tetradecadienoyl Coenzyme A in the mitochondria. Fatty Acid Beta Oxidation (C16:2->C14:2), Mitochondrial, encoded by ACADVL and HADHA and HADHB. PMID 20195903, 20490924, 17143551.
- FAD + H2O + linoleoyl-CoA => FADH2 + 3-Hydroxyoctadecadienoyl Coenzyme A in the mitochondria. Fatty Acid Beta Oxidation (C18:2->C18:2Oh), Mitochondrial, encoded by ACADVL and HADHA. PMID 9510849.
- 3-Hydroxyoctadecadienoyl Coenzyme A [mitochondria] <=> 3-Hydroxyoctadecadienoyl Coenzyme A [cytosol]. Transport of 3-Hydroxyoctadecadienoyl Coenzyme A from Mitochondria into Cytosol, encoded by DBI. PMID 20511713, 11859412, 16908521, 8001684.
- (4Z,7Z,10Z,13Z,16Z)-docosapentaenoyl-CoA + FAD => FADH2 + 2,4,7,10,13,16-Docosahexenoyl Coenzyme A in the mitochondria. Fatty Acid Beta Oxidation (C22:5->C22:6), Mitochondrial, encoded by ACADVL. PMID 17374501.
- H+ + NADPH + 2,4,7,10,13,16-Docosahexenoyl Coenzyme A => NADP+ + 3,7,10,13,16-Docosapentenoyl Coenzyme A in the mitochondria. Fatty Acid Beta Oxidation (C22:6->C22:5), Mitochondrial, encoded by DECR1. PMID 7818482.
- 3,7,10,13,16-Docosapentenoyl Coenzyme A => 2,7,10,13,16-Docosapentenoyl Coenzyme A in the mitochondria. Isomerization (C22:5), Mitochondrial, encoded by ECI1. PMID 15351645.
- CoA + H2O + NAD+ + 2,7,10,13,16-Docosapentenoyl Coenzyme A => acetyl-CoA + H+ + NADH + 5,8,11,14-Eicosatetraenoyl Coenzyme A in the mitochondria. Fatty Acid Beta Oxidation (C22:5->C20:4), Mitochondrial, encoded by HADHA and HADHB. PMID 20195903, 20490924, 17143551.
- CoA + FAD + H2O + NAD+ + 5,8,11,14-Eicosatetraenoyl Coenzyme A => acetyl-CoA + FADH2 + H+ + NADH + 3,6,9,12-Octadecatetraenoyl Coenzyme A in the mitochondria. Fatty Acid Beta Oxidation (C20:4->C18:4), Mitochondrial, encoded by ACADVL and HADHA and HADHB. PMID 20195903, 20490924, 17143551.
- 3,6,9,12-Octadecatetraenoyl Coenzyme A => 2,6,9,12-Octadecatetraenoyl Coenzyme A in the mitochondria. Isomerization of (C18:4), Mitochondrial, encoded by ECI1. PMID 15351645.
- CoA + H2O + NAD+ + 2,6,9,12-Octadecatetraenoyl Coenzyme A => acetyl-CoA + H+ + NADH + 4,7,10-Hexadecatrienoyl Coenzyme A in the mitochondria. Fatty Acid Beta Oxidation (C18:4->C16:3), Mitochondrial, encoded by HADHA and HADHB. PMID 20195903, 20490924, 17143551.
- (4Z,7Z,10Z,13Z,16Z,19Z)-docosahexaenoyl-CoA + FAD => FADH2 + 2,4,7,10,13,16,19-Docosaheptenoyl Coenzyme A in the mitochondria. Fatty Acid Beta Oxidation (C22:6->C22:7), Mitochondrial, encoded by ACADVL. PMID 17374501.
- H+ + NADPH + 2,4,7,10,13,16,19-Docosaheptenoyl Coenzyme A => NADP+ + 3,7,10,13,16,19-Docosahexenoyl Coenzyme A in the mitochondria. Fatty Acid Beta Oxidation (C22:7->C22:6), Mitochondrial, encoded by DECR1. PMID 7818482.
- 3,7,10,13,16,19-Docosahexenoyl Coenzyme A => 2,7,10,13,16,19-Docosahexenoyl Coenzyme A in the mitochondria. Isomerization (C22:6), Mitochondrial, encoded by ECI1. PMID 15351645.
- CoA + H2O + NAD+ + 2,7,10,13,16,19-Docosahexenoyl Coenzyme A => acetyl-CoA + H+ + NADH + 5,8,11,14,17-Eicosapentenoyl Coenzyme A in the mitochondria. Fatty Acid Beta Oxidation (C22:6->C20:5), Mitochondrial, encoded by ACADVL and HADHA and HADHB. PMID 20195903, 20490924, 17143551.
- CoA + FAD + H2O + NAD+ + 5,8,11,14,17-Eicosapentenoyl Coenzyme A => acetyl-CoA + FADH2 + H+ + NADH + 3,6,9,12,15-Octadecapentenoyl Coenzyme A in the mitochondria. Fatty Acid Beta Oxidation (C20:5->C18:5), Mitochondrial, encoded by ACADVL and HADHA and HADHB. PMID 20195903, 20490924, 17143551.
- 3,6,9,12,15-Octadecapentenoyl Coenzyme A => 2,6,9,12,15-Octadecapentenoyl Coenzyme A in the mitochondria. Isomerization (C18:5), Mitochondrial, encoded by ECI1. PMID 15351645.
- CoA + H2O + NAD+ + 2,6,9,12,15-Octadecapentenoyl Coenzyme A => acetyl-CoA + H+ + NADH + 4,7,10,13-Hexadecatetraenoyl Coenzyme A in the mitochondria. Fatty Acid Beta Oxidation (C18:5->C16:4), Mitochondrial, encoded by ACADVL and HADHA and HADHB. PMID 20195903, 20490924, 17143551.
- H2O + 5,8,11,14,17-Eicosapentenoyl Coenzyme A => CoA + H+ + 5,8,11,14,17-Eicosapentenoic Acid in the mitochondria. Hydrolysis of 5, 8, 11, 14, 17-Eicosapentenoylcoa to 5, 8, 11, 14, 17-Eicosapentenoic Acid (EC 3.1.2.2), encoded by ACOT7 or ACOT8 or ACOT13 or ACOT2. PMID 11755680.
- (15Z)-tetracosenoyl-CoA + CoA + H2O + NAD+ + O2 => acetyl-CoA + H+ + H2O2 + NADH + 13-Docosenoyl Coenzyme A in the peroxisome. Fatty Acid Beta Oxidation (C24:1->C22:1), Peroxisomal, encoded by ACAA1 and EHHADH and HSD17B4 and ACOX1. PMID 20626744.
- CoA + H2O + NAD+ + O2 + 13-Docosenoyl Coenzyme A => acetyl-CoA + H+ + H2O2 + NADH + 11-Eicosenoyl Coenzyme A in the peroxisome. Fatty Acid Beta Oxidation (C22:1->C20:1), Peroxisomal, encoded by ACAA1 and EHHADH and HSD17B4 and ACOX1. PMID 20626744.
- CoA + H2O + NAD+ + O2 + 11-Eicosenoyl Coenzyme A => acetyl-CoA + H+ + H2O2 + NADH + 9-Octadecenoyl Coenzyme A in the peroxisome. Fatty Acid Beta Xoidation (C20:1->C18:1), Peroxisomal, encoded by ACAA1 and EHHADH and HSD17B4 and ACOX1. PMID 20626744, 3821403.
- CoA + H2O + NAD+ + O2 + 9-Octadecenoyl Coenzyme A => acetyl-CoA + H+ + H2O2 + NADH + 7-Hexadecenoyl Coenzyme A in the peroxisome. Fatty Acid Beta Xoidation (C18:1->C16:1), Peroxisomal, encoded by ACAA1 and EHHADH and HSD17B4 and ACOX1. PMID 10709653, 11296696, 11330072, 16766224, 3821403.
- CoA + H2O + NAD+ + O2 + 7-Hexadecenoyl Coenzyme A => acetyl-CoA + H+ + H2O2 + NADH + 5-Tetradecenoyl Coenzyme A in the peroxisome. Fatty Acid Beta Xoidation (C16:1->C14:1), Peroxisomal, encoded by ACAA1 and EHHADH and HSD17B4 and ACOX1. PMID 10709653, 11296696, 11330072, 16766224.
- CoA + H2O + NAD+ + O2 + 5-Tetradecenoyl Coenzyme A => (3Z)-dodecenoyl-CoA + acetyl-CoA + H+ + H2O2 + NADH in the peroxisome. Fatty Acid Beta Xoidation (C14:1->C12:1), Peroxisomal, encoded by ACAA1 and EHHADH and HSD17B4 and ACOX1. PMID 10709653, 11296696, 11330072, 16766224.
- 3-methylcrotonyl-CoA + H2O => 3-Hydroxyisovaleryl Coenzyme A in the mitochondria. Fatty Acid Beta Oxidation (C5->C5Oh), Mitochondrial, no gene assigned. PMID 8582058.
- 3-Hydroxyisovaleryl Coenzyme A [mitochondria] <=> 3-Hydroxyisovaleryl Coenzyme A [cytosol]. Transport of 3-Hydroxyisovalerylcoa from Mitochondria into the Cytosol, encoded by DBI. PMID 20511713, 11859412, 16908521, 8001684.
- (6Z,9Z)-octadecadienoyl-CoA + CoA + FAD + H2O + NAD+ => acetyl-CoA + FADH2 + H+ + NADH + Trans7,10-Hexadecadienoyl Coenzyme A in the mitochondria. Fatty Acid Beta Oxidation Trans (C18:2->C16:2), Mitochondrial, encoded by ACADVL and HADHA and HADHB. PMID 20195903, 20490924, 17143551.
- FAD + H2O + Trans7,10-Hexadecadienoyl Coenzyme A => FADH2 + 3-Hydroxy Trans7,10-Hexadecadienoyl Coenzyme A in the mitochondria. Fatty Acid Beta Oxidation (C16:2->C16:2Oh), Mitochondrial, encoded by ACADVL and HADHA. PMID 21281499.
- 3-Hydroxy Trans7,10-Hexadecadienoyl Coenzyme A [mitochondria] <=> 3-Hydroxy Trans7,10-Hexadecadienoyl Coenzyme A [cytosol]. Transport of 3-Hydroxy Trans7, 10-Hexadecadienoylcoa from Mitochondria into Cytosol, encoded by DBI. PMID 20511713, 11859412, 16908521, 8001684.
- CoA + FAD + H2O + NAD+ + Trans7,10-Hexadecadienoyl Coenzyme A => acetyl-CoA + FADH2 + H+ + NADH + Trans5,8Tetradecadienoyl Coenzyme A in the mitochondria. Fatty Acid Beta Oxidation Trans (C16:2->C14:2), Mitochondrial, encoded by ACADVL and HADHA and HADHB. PMID 20195903, 20490924, 17143551.
- FAD + H2O + Trans5,8Tetradecadienoyl Coenzyme A => FADH2 + 3-Hydroxy Trans5,8Tetradecadienoyl Coenzyme A in the mitochondria. Fatty Acid Beta Oxidation (C14:2->C14:2Oh), Mitochondrial, encoded by ACADVL and HADHA. PMID 21281499.
- 3-Hydroxy Trans5,8Tetradecadienoyl Coenzyme A [mitochondria] <=> 3-Hydroxy Trans5,8Tetradecadienoyl Coenzyme A [cytosol]. Transport of 3-Hydroxytetradeca Dienoyl Coenzyme A from Mitochondria into Cytosol, encoded by DBI. PMID 20511713, 11859412, 16908521, 8001684.
- CoA + FAD + H2O + NAD+ + Trans5,8Tetradecadienoyl Coenzyme A => acetyl-CoA + FADH2 + H+ + NADH + Trans3,6Dodecadienoyl Coenzyme A in the mitochondria. Fatty Acid Beta Oxidation Trans (C14:2->C12:2), Mitochondrial, encoded by ACADVL and HADHA and HADHB. PMID 20195903, 20490924, 17143551.
- Trans3,6Dodecadienoyl Coenzyme A => Trans2,6Dodecadienoyl Coenzyme A in the mitochondria. Isomerization Trans (C12:2), Mitochondrial, encoded by ECI1. PMID 15351645.
- CoA + H2O + NAD+ + Trans2,6Dodecadienoyl Coenzyme A => acetyl-CoA + H+ + NADH + Trans4Decenoyl Coenzyme A in the mitochondria. Fatty Acid Beta Oxidation Trans (C12:2->C10:1), Mitochondrial, encoded by ECHS1 and HADH and ACAA2. PMID 20195903, 20490924, 17143551.
- FAD + Trans4Decenoyl Coenzyme A => FADH2 + Cis2Trans4Decadienoyl Coenzyme A in the mitochondria. Fatty Acid Beta Oxidation Trans (C10:1->C10:2), Mitochondrial, encoded by ACADM. PMID 15337167.
- H+ + NADPH + Cis2Trans4Decadienoyl Coenzyme A => NADP+ + trans-3-decenoyl-CoA in the mitochondria. Fatty Acid Beta Oxidation Trans (C10:2->C10:1), Mitochondrial, encoded by DECR1. PMID 7818482.
- H2O + Trans7,10-Hexadecadienoyl Coenzyme A => CoA + H+ + 7Z,10Z-Hexadecadienoic Acid in the mitochondria. Hydrolysis of Trans7, 10-Hexadecadienoylcoa to 7Z, 10Z-Hexadecadienoic Acid (EC 3.1.2.2), encoded by ACOT7 or ACOT8 or ACOT13 or ACOT2. PMID 11755680.
- glutaryl-CoA [mitochondria] <=> glutaryl-CoA [cytosol]. Transport of Glutaryl Coenzyme A from Mitochondria into Cytosol, encoded by DBI. PMID 20511713, 11859412, 16908521, 8001684.
- isovaleryl-CoA [mitochondria] => isovaleryl-CoA [cytosol]. Transport of Isovaleryl Coenzyme A from Mitochondria into Cytosol, encoded by DBI. PMID 20511713, 11859412, 16908521, 8001684. MetaNetX MNXR100894.
- ATP [cytosol] + cis-vaccenic acid [extracellular] + CoA [cytosol] => AMP [cytosol] + PPi [cytosol] + 11-Octadecenoyl Coenzyme A [cytosol]. Uptake of Vaccenic Acid, encoded by SLC27A5 or SLC27A6 or SLC27A1 or SLC27A2 or SLC27A3 or SLC27A4. PMID 16868315, 17901542, 16357361, 17495600. MetaNetX MNXR102151. Closed in the default model.
- 3-Hydroxy-Octadecenoyl Carnitine [cytosol] => 3-Hydroxy-Octadecenoyl Carnitine [extracellular]. Transport of 3-Hydroxy-Octadecenoyl Carnitine into Extra Cellular Space, no gene assigned. PMID 19720082. Closed in the default model.
- ATP + CoA + succinate => AMP + PPi + succinyl-CoA in the cytosol. Activation of Succinate, no gene assigned. PMID 16103133. Closed in the default model.
- tetradecenoylcarnitine(5) [cytosol] => tetradecenoylcarnitine(5) [extracellular]. Transport of Myristoyl Carnitine into Extra Cellular Space, no gene assigned. PMID 19720082. MetaNetX MNXR104751. Closed in the default model.
- Tetradecenoyl Carnitine [cytosol] => Tetradecenoyl Carnitine [extracellular]. Transport of Tetradecenoyl Carnitine into Extra Cellular Space, no gene assigned. PMID 19720082. Closed in the default model.
- (11Z,14Z)-eicosadienoyl-CoA + H2O => CoA + H+ + Cis,Cis-11,14-Eicosadienoic Acid in the cytosol. Acylcoa Hydrolase, Cis, Cis-11, 14-Eicosadienoyl Coenzyme A (EC 3.1.2.2), no gene assigned.
- H2O + hexanoyl-CoA => CoA + H+ + Hexanoate (N-C6:0) in the cytosol. Acylcoa Hydrolase, Cytosolic (EC 3.1.2.2), no gene assigned. MetaNetX MNXR99139. Closed in the default model.
- H2O + Tetradecadienoyl Coenzyme A => CoA + H+ + Cia-5,8, Tetradecadienoic Acid in the cytosol. Hydrolysis of Tetradecadienoyl Coenzyme A to Cis-5, 8-Tetradecadienoic Acid (EC 3.1.2.2), no gene assigned. Closed in the default model.
- H2O + Tetradecenoyl Coenzyme A (N-C14:1) => (9E)-tetradecenoic acid + CoA + H+ in the cytosol. Hydrolysis of Fatty Acyl Coenzyme A (14:1), encoded by ACOT1. Closed in the default model.
- H2O + hexanoyl-CoA => CoA + H+ + hexanoic acid in the cytosol. Formation of Hexanoic Acid, no gene assigned. PMID 8371066. Closed in the default model.
- H+ + hexanoic acid + NADPH + O2 => H2O + NADP+ + 5-Hydroxyhexanoic Acid in the cytosol. Formation of 5-Hydroxy-Hexanoate, no gene assigned. PMID 8371066. Closed in the default model.
- H+ + NADPH + O2 + octanoic acid => H2O + NADP+ + 7-Hydroxy-Octanoate in the cytosol. Formation of 7-Hydroxy-Octanoate, no gene assigned. PMID 8799296, 2094705. Closed in the default model.
- butyryl-CoA + CO2 => H+ + Ethylmalonyl Coenzyme A in the cytosol. Formation of Ethylmalonyl Coa, no gene assigned. PMID 500826, 8283379, 22133302, 8725270. Closed in the default model.
- H2O + Ethylmalonyl Coenzyme A => CoA + H+ + Ethylmalonic Acid in the cytosol. Formation of Ethylmalonic Acid, no gene assigned. PMID 500826, 8283379, 22133302, 8725270. Closed in the default model.
- Ethylmalonyl Coenzyme A => Methyl-Succinyl Coenzyme A in the cytosol. Formation of Methyl-Succinyl Coa (EC 1.1.1.27), no gene assigned. PMID 8799296, 2094705. Closed in the default model.
- H2O + Methyl-Succinyl Coenzyme A => CoA + H+ + Methyl-Succinate in the cytosol. Formation of Methyl-Succinate, no gene assigned. PMID 8799296, 2094705. Closed in the default model.
- FAD + heptadecanoyl-CoA => FADH2 + Trans-Delta-2-Heptadecanoyl Coenzyme A in the mitochondria. Dehydrogenation of Heptadecanoyl Coa (EC 1.3.8.8), encoded by ACADL.
- H2O + Trans-Delta-2-Heptadecanoyl Coenzyme A => CoA + H+ + Trans-Delta-2-Heptadecanoic Acid in the mitochondria. Hydrolysis of Heptadecenoyl Coa (EC 3.1.2.2), encoded by ACOT7 or ACOT8 or ACOT13 or ACOT2. PMID 11755680.
- H2O + trans,cis,cis-2,11,14-eicosatrienoyl-CoA => CoA + H+ + Trans,Cis,Cis-2,11,14-Eicosatrienoic Acid in the cytosol. Hydrolysis of Trans, Cis, Cis-2, 11, 14-Eicosatrienoyl Coenzyme A to Trans, Cis, Cis-2, 11, 14-Eicosatrienoic Acid (EC 3.1.2.2), encoded by ACOT7 or ACOT13 or ACOT11 or ACOT1. PMID 11755680. Closed in the default model.
- FADH2 + Electron Transfer Flavoprotein Oxidized => FAD + Electron Transfer Flavoprotein Reduced in the mitochondria. Electron Transfer Flavoprotein, encoded by ETFB and ETFA. PMID 3170610, 7601336. MetaNetX MNXR97965.
- ubiquinone + Electron Transfer Flavoprotein Reduced => ubiquinol + Electron Transfer Flavoprotein Oxidized in the mitochondria. Electron Transfer Flavoprotein-Ubiquinone Oxidoreductase (EC 1.5.5.1), encoded by ETFDH. PMID 10444348, 12049629. MetaNetX MNXR97966.
- H2O + phytanoyl-CoA => CoA + H+ + Phytanate in the peroxisome. Peroxisomal Acyl Coenzyme A Thioesterase, encoded by ACOT2. PMID 10944470. MetaNetX MNXR103328.
- ATP + CoA + Phytanate => AMP + phytanoyl-CoA + PPi in the peroxisome. Fatty Acid Activation (C16Br), Peroxisomal, encoded by SLC27A2. PMID 11591435. MetaNetX MNXR99186.
Boundary reactions, extracellular, both ways: Cis,Cis-11,14-Eicosadienoic Acid.

Subsystem: Fatty acid oxidation